AGORA2 Enterococcus faecalis B4008: Transport, extracellular (part 2 of 2)
Organism: Enterococcus faecalis B4008
174 reactions and 181 genes.

- ATP [cytosol] + Glycylphenylalanine [extracellular space] + Water [cytosol] → ADP [cytosol] + Glycylphenylalanine [cytosol] + proton [cytosol] + hydrogenphosphate [cytosol]. Glycyl-L-phenylalanine transport via ABC system, encoded by (SQ5_RS18135 or SQ5_RS07620) or (SQ5_RS07610 or SQ5_RS18125) or (SQ5_RS07615 or SQ5_RS18140) or (SQ5_RS17810 or SQ5_RS11930 or SQ5_RS10620 or SQ5_RS08415 or SQ5_RS04510 or SQ5_RS19250 or SQ5_RS19225 or SQ5_RS18005 or SQ5_RS07140 or SQ5_RS07595 or SQ5_RS15945 or SQ5_RS18120).
- ATP [cytosol] + Glycylproline [extracellular space] + Water [cytosol] → ADP [cytosol] + Glycylproline [cytosol] + proton [cytosol] + hydrogenphosphate [cytosol]. Glycyl-L-proline transport via ABC system, encoded by (SQ5_RS18135 or SQ5_RS07620) or (SQ5_RS18125 or SQ5_RS07610) or (SQ5_RS07615 or SQ5_RS18140) or (SQ5_RS10620 or SQ5_RS17810 or SQ5_RS11930 or SQ5_RS08415 or SQ5_RS04510 or SQ5_RS19250 or SQ5_RS19225 or SQ5_RS07140 or SQ5_RS18005 or SQ5_RS15945 or SQ5_RS07595 or SQ5_RS18120).
- ATP [cytosol] + Glycyl-L-tyrosine [extracellular space] + Water [cytosol] → ADP [cytosol] + Glycyl-L-tyrosine [cytosol] + proton [cytosol] + hydrogenphosphate [cytosol]. Glycyl-L-tyrosine transport via ABC system, encoded by (SQ5_RS18135 or SQ5_RS07620) or (SQ5_RS18125 or SQ5_RS07610) or (SQ5_RS07615 or SQ5_RS18140) or (SQ5_RS18120 or SQ5_RS07140 or SQ5_RS18005 or SQ5_RS07595 or SQ5_RS15945 or SQ5_RS19250 or SQ5_RS04510 or SQ5_RS19225 or SQ5_RS11930 or SQ5_RS17810 or SQ5_RS10620 or SQ5_RS08415).
- Glycine [extracellular space] + proton [extracellular space] ⇌ Glycine [cytosol] + proton [cytosol]. Glycine Reversible Transport via Proton Symport, encoded by 1157399.3.1153_7.peg.
- Guanine [extracellular space] + proton [extracellular space] → Guanine [cytosol] + proton [cytosol]. guanine transport in via proton symport, no gene assigned.
- Water [extracellular space] ⇌ Water [cytosol]. H2O Transport via Diffusion, no gene assigned.
- ATP [cytosol] + Water [cytosol] + Protoheme [extracellular space] → ADP [cytosol] + proton [cytosol] + Protoheme [cytosol] + hydrogenphosphate [cytosol]. Heme transport via ABC system (EC 3.6.3.41), no gene assigned.
- ATP [cytosol] + Water [cytosol] + Hg2+ [cytosol] → ADP [cytosol] + proton [cytosol] + Hg2+ [extracellular space] + hydrogenphosphate [cytosol]. Mercury (Hg+2) ABC transporter, encoded by SQ5_RS10075 or SQ5_RS07440 or SQ5_RS06915 or SQ5_RS15485.
- proton [extracellular space] + L-histidine [extracellular space] ⇌ proton [cytosol] + L-histidine [cytosol]. L-histidine reversible transport via proton symport, no gene assigned.
- 4-Amino-5-hydroxymethyl-2-methylpyrimidine [extracellular space] + ATP [cytosol] + Water [cytosol] → 4-Amino-5-hydroxymethyl-2-methylpyrimidine [cytosol] + ADP [cytosol] + proton [cytosol] + hydrogenphosphate [cytosol]. Hydroxymethylpyrimidine transport via ABC, encoded by 1157399.3.1976.peg.
- Hypoxanthine [extracellular space] ⇌ Hypoxanthine [cytosol]. Hypoxanthine Transport, encoded by SQ5_RS08255 or SQ5_RS17285.
- proton [extracellular space] + L-isoleucine [extracellular space] ⇌ proton [cytosol] + L-isoleucine [cytosol]. L-isoleucine reversible transport via proton symport, encoded by SQ5_RS05150.
- proton [extracellular space] + Lactulose [extracellular space] ⇌ proton [cytosol] + Lactulose [cytosol]. Lactulose transport via proton symport, no gene assigned.
- ATP [cytosol] + Water [cytosol] + Lactose [extracellular space] → ADP [cytosol] + proton [cytosol] + Lactose [cytosol] + hydrogenphosphate [cytosol]. lactose transport via ABC system (import), no gene assigned.
- proton [extracellular space] + L-leucine [extracellular space] ⇌ proton [cytosol] + L-leucine [cytosol]. L-leucine reversible transport via proton symport, encoded by SQ5_RS05150.
- proton [extracellular space] + L-lysine [extracellular space] ⇌ proton [cytosol] + L-lysine [cytosol]. L-lysine reversible transport via proton symport, encoded by 1157399.3.236_25.peg.
- proton [extracellular space] + L-lactate [extracellular space] ⇌ proton [cytosol] + L-lactate [cytosol]. L-Lactate Reversible Transport via Proton Symport, no gene assigned.
- ATP [cytosol] + Water [cytosol] + Maltohexaose [extracellular space] → ADP [cytosol] + proton [cytosol] + Maltohexaose [cytosol] + hydrogenphosphate [cytosol]. maltohexaose transport via ABC system, encoded by SQ5_RS09805 or SQ5_RS09800 or SQ5_RS09810.
- ATP [cytosol] + Water [cytosol] + maltotriose [extracellular space] → ADP [cytosol] + proton [cytosol] + maltotriose [cytosol] + hydrogenphosphate [cytosol]. Maltotriose transport via ABC system (EC 3.6.3), encoded by SQ5_RS09810 and SQ5_RS09800 and unknown gene and SQ5_RS09805.
- ATP [cytosol] + Water [cytosol] + Maltose [extracellular space] → ADP [cytosol] + proton [cytosol] + Maltose [cytosol] + hydrogenphosphate [cytosol]. maltose transport via ABC system (EC 3.6.3.19), encoded by (SQ5_RS13995 and SQ5_RS13990 and SQ5_RS14000) or SQ5_RS07750 or (SQ5_RS09810 and SQ5_RS09800 and SQ5_RS09805).
- Maltose [extracellular space] + Phosphoenolpyruvate [cytosol] → Maltose 6-phosphate [cytosol] + Pyruvate [cytosol]. maltose transport via PEP:Pyr PTS, encoded by SQ5_RS06690 and (SQ5_RS04345 or SQ5_RS07845) and unknown gene and (SQ5_RS04345 or SQ5_RS07845).
- proton [extracellular space] + L-malate [extracellular space] ⇌ proton [cytosol] + L-malate [cytosol]. L-malate reversible transport via proton symport, no gene assigned.
- ATP [cytosol] + Water [cytosol] + D-Mannose [extracellular space] → ADP [cytosol] + proton [cytosol] + D-Mannose [cytosol] + hydrogenphosphate [cytosol]. mannose transport via ABC transporter, no gene assigned.
- D-Mannose [extracellular space] + Phosphoenolpyruvate [cytosol] → D-Mannose 6-phosphate [cytosol] + Pyruvate [cytosol]. D-mannose transport via PEP:Pyr PTS, encoded by (SQ5_RS04320 or SQ5_RS12675 or SQ5_RS17755 or SQ5_RS18610) or (SQ5_RS06690 and (SQ5_RS04305 or SQ5_RS20320 or SQ5_RS12685 or SQ5_RS20855 or SQ5_RS04310 or SQ5_RS17765) and (SQ5_RS12680 or SQ5_RS04315 or SQ5_RS18605 or SQ5_RS17760) and (SQ5_RS12690 or SQ5_RS04310 or SQ5_RS17775) and unknown gene).
- ATP [cytosol] + Water [cytosol] + L-methionyl-L-alanine [extracellular space] → ADP [cytosol] + proton [cytosol] + L-methionyl-L-alanine [cytosol] + hydrogenphosphate [cytosol]. L-methionyl-L-alanine transport via ABC system, encoded by (SQ5_RS18135 or SQ5_RS07620) or (SQ5_RS18125 or SQ5_RS07610) or (SQ5_RS18140 or SQ5_RS07615) or (SQ5_RS18005 or SQ5_RS07140 or SQ5_RS07595 or SQ5_RS15945 or SQ5_RS18120 or SQ5_RS11930 or SQ5_RS17810 or SQ5_RS10620 or SQ5_RS08415 or SQ5_RS04510 or SQ5_RS19250 or SQ5_RS19225).
- ATP [cytosol] + Water [cytosol] + D-Methionine [extracellular space] → ADP [cytosol] + proton [cytosol] + D-Methionine [cytosol] + hydrogenphosphate [cytosol]. D-methionine transport via ABC system, encoded by (SQ5_RS15055 or SQ5_RS13300) and (SQ5_RS15050 or SQ5_RS18535 or SQ5_RS13295) and unknown gene.
- ATP [cytosol] + Water [cytosol] + L-Methionine Sulfoxide [extracellular space] → ADP [cytosol] + proton [cytosol] + L-Methionine Sulfoxide [cytosol] + hydrogenphosphate [cytosol]. L-methionine S-oxide transport via ABC system, encoded by unknown gene and (SQ5_RS13295 or SQ5_RS18535 or SQ5_RS15050) and (SQ5_RS15055 or SQ5_RS13300).
- ATP [cytosol] + Water [cytosol] + L-methionine-R-sulfoxide [extracellular space] → ADP [cytosol] + proton [cytosol] + L-methionine-R-sulfoxide [cytosol] + hydrogenphosphate [cytosol]. L-methionine R-oxide transport via ABC system, encoded by unknown gene and (SQ5_RS15050 or SQ5_RS18535 or SQ5_RS13295) and (SQ5_RS15055 or SQ5_RS13300).
- ATP [cytosol] + Water [cytosol] + L-methionine [extracellular space] → ADP [cytosol] + proton [cytosol] + L-methionine [cytosol] + hydrogenphosphate [cytosol]. L-methionine transport via ABC system, encoded by 1157399.3.2154_28.peg or 1157399.3.2156_26.peg or 1157399.3.3106_23.peg.
- Menaquinone 8 [cytosol] ⇌ Menaquinone 8 [extracellular space]. Menaquinone Secretion/ Uptake (Menaquinone 8), no gene assigned.
- D-Mannitol [extracellular space] + Phosphoenolpyruvate [cytosol] → D-Mannitol 1-phosphate [cytosol] + Pyruvate [cytosol]. mannitol transport via PEP:Pyr PTS, encoded by (SQ5_RS20095 or SQ5_RS20075) and (SQ5_RS20095 or SQ5_RS20075) and (SQ5_RS20100 or SQ5_RS20085) and SQ5_RS06690 and unknown gene.
- ATP [cytosol] + Water [cytosol] + Mn2+ [extracellular space] → ADP [cytosol] + proton [cytosol] + Mn2+ [cytosol] + hydrogenphosphate [cytosol]. manganese transport via ABC system (EC 3.6.3.35), encoded by (SQ5_RS13275 or SQ5_RS06040) and (SQ5_RS13270 or SQ5_RS06035) and unknown gene and (SQ5_RS06030 or SQ5_RS13265).
- proton [extracellular space] + Mn2+ [extracellular space] → proton [cytosol] + Mn2+ [cytosol]. manganese transport in via proton symport, encoded by SQ5_RS08400 or SQ5_RS12440.
- Menaquinone 7 [cytosol] → Menaquinone 7 [extracellular space]. Menaquinone 7 secretion, no gene assigned.
- 5-Methyltetrahydrofolate [cytosol] → 5-Methyltetrahydrofolate [extracellular space]. Transport of Thf, Extracellular, no gene assigned.
- ATP [cytosol] + Water [cytosol] + Nicotinate [extracellular space] → ADP [cytosol] + proton [cytosol] + Nicotinate [cytosol] + hydrogenphosphate [cytosol]. Nicotinic acid transport in via ABC transporter, encoded by 1157399.3.994.peg.
- proton [extracellular space] + Sodium [cytosol] ⇌ proton [cytosol] + Sodium [extracellular space]. Sodium Proton Antiporter (H:Na Is 1:1), encoded by (SQ5_RS19540 or SQ5_RS10905) or ((SQ5_RS19540 or SQ5_RS10905) and unknown gene).
- Ammonium [extracellular space] ⇌ Ammonium [cytosol]. Transport of Ammonium ion (EC 3.2.1.18), no gene assigned.
- NMN [extracellular space] → NMN [cytosol]. NMN permease, encoded by 1157399.3.806_8.peg.
- O2 [extracellular space] → O2 [cytosol]. O2 transport in via diffusion, no gene assigned.
- ATP [cytosol] + Water [cytosol] + Lead [cytosol] → ADP [cytosol] + proton [cytosol] + Lead [extracellular space] + hydrogenphosphate [cytosol]. Lead (Pb+2) ABC transporter, encoded by SQ5_RS07440 or SQ5_RS10075 or SQ5_RS15485 or SQ5_RS06915.
- ATP [cytosol] + Water [cytosol] + hydrogenphosphate [extracellular space] → ADP [cytosol] + proton [cytosol] + 2 hydrogenphosphate [cytosol]. phosphate transport via ABC system (EC 3.6.3.27), encoded by (SQ5_RS11780 or SQ5_RS11520) and (SQ5_RS11765 or SQ5_RS11760) and SQ5_RS11770 and SQ5_RS11775.
- proton [extracellular space] + hydrogenphosphate [extracellular space] ⇌ proton [cytosol] + hydrogenphosphate [cytosol]. Transport of Orthophosphate (EC 3.2.1.18), encoded by SQ5_RS14790.
- ATP [cytosol] + Water [cytosol] + (R)-Pantothenate [extracellular space] → ADP [cytosol] + proton [cytosol] + hydrogenphosphate [cytosol] + (R)-Pantothenate [cytosol]. Pantothenate transport via ECF transporter, no gene assigned.
- proton [cytosol] + Diphosphate [cytosol] → proton [extracellular space] + Diphosphate [extracellular space]. Diphosphate export via proton symport, encoded by SQ5_RS14790.
- ATP [cytosol] + Water [cytosol] + L-proline [extracellular space] → ADP [cytosol] + proton [cytosol] + hydrogenphosphate [cytosol] + L-proline [cytosol]. L-proline transport via ABC system, encoded by SQ5_RS06510 or SQ5_RS06515.
- ATP [cytosol] + Water [cytosol] + Putrescine [extracellular space] → ADP [cytosol] + proton [cytosol] + hydrogenphosphate [cytosol] + Putrescine [cytosol]. Putrescine-ABC transport (EC 3.6.3.31), encoded by unknown gene and (SQ5_RS09185 or SQ5_RS15600) and (SQ5_RS15595 or SQ5_RS09195) and (SQ5_RS15605 or SQ5_RS09180) and (SQ5_RS15610 or SQ5_RS09190) and unknown genes.
- ATP [cytosol] + Water [cytosol] + Pyridoxamine [extracellular space] → ADP [cytosol] + proton [cytosol] + hydrogenphosphate [cytosol] + Pyridoxamine [cytosol]. Pyridoxamine transport via ECF transporter, no gene assigned.
- ATP [cytosol] + Water [cytosol] + Pyridoxine [extracellular space] → ADP [cytosol] + proton [cytosol] + hydrogenphosphate [cytosol] + Pyridoxine [cytosol]. Pyridoxine transport via ECF transporter, no gene assigned.
- ATP [cytosol] + Water [cytosol] + Pyridoxal [extracellular space] → ADP [cytosol] + proton [cytosol] + hydrogenphosphate [cytosol] + Pyridoxal [cytosol]. Pyridoxal transport via ECF transporter, no gene assigned.
- ATP [cytosol] + Water [cytosol] + Ubiquinone-8 [extracellular space] → ADP [cytosol] + proton [cytosol] + hydrogenphosphate [cytosol] + Ubiquinone-8 [cytosol]. Ubiquinone-8 uptake via ABC transporter, no gene assigned.
- R406 [cytosol] → R406 [extracellular space]. beta-glucuronidase reaction product export R406, no gene assigned.
- proton [extracellular space] + R788 (Fostamatinib) [extracellular space] → proton [cytosol] + R788 (Fostamatinib) [cytosol]. R788 (Fostamatinib) transport in via proton symport, no gene assigned.
- proton [extracellular space] + Riboflavin [extracellular space] → proton [cytosol] + Riboflavin [cytosol]. riboflavin transport in via proton symport, encoded by SQ5_RS10745.
- Riboflavin [extracellular space] ⇌ Riboflavin [cytosol]. Postulated Transport Reaction, encoded by 1157399.3.1411.peg.
- Phosphoenolpyruvate [cytosol] + Salicin [extracellular space] → Pyruvate [cytosol] + Salicin 6-phosphate [cytosol]. salicin transport via PEP:Pyr PTS, encoded by (SQ5_RS19420 or SQ5_RS11060 or SQ5_RS15365) and unknown gene and SQ5_RS06690 and (SQ5_RS15365 or SQ5_RS11060 or SQ5_RS19420) and (SQ5_RS19420 or SQ5_RS11060 or SQ5_RS15365).
- Phosphoenolpyruvate [cytosol] + D-glucitol [extracellular space] → Pyruvate [cytosol] + D-Sorbitol 6-phosphate [cytosol]. D sorbitol transport via PEPPyr PTS, encoded by SQ5_RS06690 and SQ5_RS04080 and SQ5_RS04085 and SQ5_RS04075 and unknown gene.
- proton [extracellular space] + L-serine [extracellular space] ⇌ proton [cytosol] + L-serine [cytosol]. L-serine reversible transport via proton symport, no gene assigned.
- proton [extracellular space] + sulfate [extracellular space] ⇌ proton [cytosol] + sulfate [cytosol]. sulfate transport in via proton symport, encoded by SQ5_RS17630 or SQ5_RS07665.
- ATP [cytosol] + Water [cytosol] + Spermidine [extracellular space] → ADP [cytosol] + proton [cytosol] + hydrogenphosphate [cytosol] + Spermidine [cytosol]. spermidine transport via ABC system (EC 3.6.3.31), encoded by (SQ5_RS15600 or SQ5_RS09185) and unknown gene and (SQ5_RS09195 or SQ5_RS15595) and (SQ5_RS09180 or SQ5_RS15605) and (SQ5_RS09190 or SQ5_RS15610) and unknown genes.
- proton [extracellular space] + Succinate [extracellular space] ⇌ proton [cytosol] + Succinate [cytosol]. succinate transport via proton symport, no gene assigned.
- Phosphoenolpyruvate [cytosol] + Sucrose [extracellular space] → Pyruvate [cytosol] + Sucrose 6-phosphate [cytosol]. sucrose transport via PEP:Pyr PTS (EC 2.7.1.69), encoded by (SQ5_RS14755 or SQ5_RS11030 or SQ5_RS05890) and SQ5_RS06690 and (SQ5_RS11030 or SQ5_RS05890 or SQ5_RS14755) and unknown gene.
- 5,6,7,8-Tetrahydrofolate [cytosol] → 5,6,7,8-Tetrahydrofolate [extracellular space]. Tetrahydrofolate secretion, no gene assigned.
- ATP [cytosol] + Water [cytosol] + Thiamin [extracellular space] → ADP [cytosol] + proton [cytosol] + hydrogenphosphate [cytosol] + Thiamin [cytosol]. thiamine transport via ABC system, encoded by 1157399.3.2971.peg.
- proton [cytosol] + Thiamin [extracellular space] ⇌ proton [extracellular space] + Thiamin [cytosol]. Thiamine Transport in via Proton Antiport, encoded by SQ5_RS18880.
- proton [extracellular space] + L-threonine [extracellular space] ⇌ proton [cytosol] + L-threonine [cytosol]. L-threonine reversible transport via proton symport, no gene assigned.
- proton [extracellular space] + Trimethylamine N-oxide [extracellular space] ⇌ proton [cytosol] + Trimethylamine N-oxide [cytosol]. Trimethylamine N-oxide transport via proton symport, reversible, no gene assigned.
- proton [extracellular space] + trimethylamine [extracellular space] ⇌ proton [cytosol] + trimethylamine [cytosol]. Trimethylamine transport via proton symport, reversible, no gene assigned.
- Phosphoenolpyruvate [cytosol] + Trehalose [extracellular space] → Pyruvate [cytosol] + alpha,alpha-Trehalose 6-phosphate [cytosol]. trehalose transport via PEP:Pyr PTS (EC 2.7.1.69), encoded by SQ5_RS06690 and SQ5_RS13950 and unknown gene and SQ5_RS13950.
- proton [extracellular space] + L-tryptophan [extracellular space] ⇌ proton [cytosol] + L-tryptophan [cytosol]. L-tryptophan reversible transport via proton symport, no gene assigned.
- proton [extracellular space] + Tyramine [extracellular space] ⇌ proton [cytosol] + Tyramine [cytosol]. Tyramine transport in via proton symport reversible, no gene assigned.
- proton [extracellular space] + L-tyrosine [extracellular space] ⇌ proton [cytosol] + L-tyrosine [cytosol]. L-tyrosine reversible transport via proton symport, encoded by 1157399.3.705.peg.
- proton [extracellular space] + uracil [extracellular space] → proton [cytosol] + uracil [cytosol]. uracil transport in via proton symport, encoded by SQ5_RS18880 or SQ5_RS11595.
- proton [extracellular space] + L-valine [extracellular space] ⇌ proton [cytosol] + L-valine [cytosol]. L-valine reversible transport via proton symport, encoded by SQ5_RS05150.
- proton [extracellular space] + Xanthine [extracellular space] → proton [cytosol] + Xanthine [cytosol]. xanthine transport in via proton symport, encoded by 1157399.3.2301.peg.
- ATP [cytosol] + Water [cytosol] + Zinc [extracellular space] → ADP [cytosol] + proton [cytosol] + hydrogenphosphate [cytosol] + Zinc [cytosol]. zinc transport via ABC system (EC 3.6.3.5), encoded by SQ5_RS04490 and SQ5_RS04480 and SQ5_RS04485.
- L-glutamate [extracellular space] + Sodium [extracellular space] → L-glutamate [cytosol] + Sodium [cytosol]. Major Facilitator (Mfs) Tcdb:2.A.18.6.3, encoded by SQ5_RS19985.
- Chloride [extracellular space] ⇌ Chloride [cytosol]. Major Facilitator(MFS) TCDB:2.A.1.14.6, encoded by SQ5_RS17645.
- 7-Aminoclonazepam [extracellular space] ⇌ 7-Aminoclonazepam [cytosol]. 7-Aminoclonazepam transport, reversible, hypothetical reaction, no gene assigned.
- 7-Amino Nitrozepam [extracellular space] ⇌ 7-Amino Nitrozepam [cytosol]. 7-Amino Nitrozepam transport, reversible, hypothetical reaction, no gene assigned.
- Chloramphenicol [extracellular space] ⇌ Chloramphenicol [cytosol]. Chloramphenicol transport, reversible, hypothetical reaction, no gene assigned.
- Clonazepam [extracellular space] ⇌ Clonazepam [cytosol]. Clonazepam transport, reversible, hypothetical reaction, no gene assigned.
- Nitrosochloramphenicol [extracellular space] ⇌ Nitrosochloramphenicol [cytosol]. Nitrosochloramphenicol transport, reversible, hypothetical reaction, no gene assigned.
- Nitrazepam, Benzalin, Neozepam [extracellular space] ⇌ Nitrazepam, Benzalin, Neozepam [cytosol]. Nitrazepam transport, reversible, hypothetical reaction, no gene assigned.
- ATP [cytosol] + Cu2+ [extracellular space] + Water [cytosol] → ADP [cytosol] + Cu2+ [cytosol] + proton [cytosol] + hydrogenphosphate [cytosol]. Copper transport via ABC system (EC 3.6.3.4), encoded by SQ5_RS15485 or SQ5_RS06915 or SQ5_RS19550 or SQ5_RS07440 or SQ5_RS10075.
- ATP [cytosol] + Cu2+ [cytosol] + Water [cytosol] → ADP [cytosol] + Cu2+ [extracellular space] + proton [cytosol] + hydrogenphosphate [cytosol]. Copper export via ATPase (EC 3.6.3, 3.6.3.4), encoded by SQ5_RS06915 or SQ5_RS15485 or SQ5_RS10075 or SQ5_RS19550 or SQ5_RS07440.
- ATP [cytosol] + Water [cytosol] + potassium [extracellular space] → ADP [cytosol] + proton [extracellular space] + potassium [cytosol] + hydrogenphosphate [cytosol]. H+/K+ Gastric/Non-Gastric P-ATPase And ABC ATPase (EC 3.6.3.10, 3.6.3.12), encoded by SQ5_RS05985 or SQ5_RS05980 or SQ5_RS05990.
- potassium [extracellular space] ⇌ potassium [cytosol]. potassium transport via uniport reversible (facilitated diffusion), no gene assigned.
- proton [extracellular space] + potassium [cytosol] → proton [cytosol] + potassium [extracellular space]. potassium proton antiporter irreversible, encoded by SQ5_RS19535 or SQ5_RS16860.
- potassium [cytosol] + Ammonium [extracellular space] → potassium [extracellular space] + Ammonium [cytosol]. ammonium transport out via K+ antiport, encoded by SQ5_RS05880.
- ATP [cytosol] + Water [cytosol] + magnesium [extracellular space] → ADP [cytosol] + proton [cytosol] + magnesium [cytosol] + hydrogenphosphate [cytosol]. magnesium transport via ABC system (EC 3.6.3.2), no gene assigned.
- magnesium [cytosol] ⇌ magnesium [extracellular space]. magnesium transport in/out via permease (no H+), encoded by SQ5_RS07980.
- ATP [cytosol] + Water [cytosol] + D-ribose [cytosol] → ADP [cytosol] + proton [cytosol] + hydrogenphosphate [cytosol] + D-ribose [extracellular space]. D-ribose transport out via ABC system, encoded by unknown gene and SQ5_RS17425 and unknown genes.
- ATP [cytosol] + Water [cytosol] + D-ribose [extracellular space] → ADP [cytosol] + proton [cytosol] + hydrogenphosphate [cytosol] + D-ribose [cytosol]. D-ribose transport via ABC system (EC 3.6.3.17), encoded by unknown genes and SQ5_RS17425 and unknown gene) or SQ5_RS17420.